blankName (saracardoso/Metabolic_Models): Transport reactions (part 4 of 21)
Organism: Homo sapiens
4034 reactions and 586 genes.

488. MAR06224
   GSH [cytosol] + HCO3- [cytosol] + prostaglandin A1 [extracellular] => GSH [extracellular] + HCO3- [extracellular] + prostaglandin A1 [cytosol]
   Genes: SLCO2A1
   Evidence: PMID 11076394, 11076396, 14579113 Closed in the default model.

489. MAR06259
   prostaglandin A1 [cytosol] => prostaglandin A1 [extracellular]
   Genes: SLC22A10
   Evidence: PMID 12883891, 12856180, 11023036, 1554704, 18021224, 4553030, 793184, 8725559, 8781017, 12739169 Closed in the default model.

490. MAR06163
   glutathionyl-leukotriene C4 [cytosol] + HCO3- [cytosol] + prostaglandin A1 [extracellular] => glutathionyl-leukotriene C4 [extracellular] + HCO3- [extracellular] + prostaglandin A1 [cytosol]
   Genes: SLCO1B1
   Evidence: PMID 14579113, 11076396 Closed in the default model.

491. MAR06165
   HCO3- [cytosol] + prostaglandin A1 [extracellular] + S-glutathionyl-ethacrynic acid [cytosol] => HCO3- [extracellular] + prostaglandin A1 [cytosol] + S-glutathionyl-ethacrynic acid [extracellular]
   Genes: SLCO1B1
   Evidence: PMID 14579113, 11076396 Closed in the default model.

492. MAR06226
   GSH [cytosol] + HCO3- [cytosol] + prostaglandin B1 [extracellular] => GSH [extracellular] + HCO3- [extracellular] + prostaglandin B1 [cytosol]
   Genes: SLCO2A1
   Evidence: PMID 11076394, 11076396, 14579113 Closed in the default model.

493. MAR06261
   prostaglandin B1 [cytosol] => prostaglandin B1 [extracellular]
   Genes: SLC22A10
   Evidence: PMID 12883891, 12856180, 11023036, 1554704, 18021224, 4553030, 793184, 8725559, 8781017, 12739169 Closed in the default model.

494. MAR06169
   glutathionyl-leukotriene C4 [cytosol] + HCO3- [cytosol] + prostaglandin B1 [extracellular] => glutathionyl-leukotriene C4 [extracellular] + HCO3- [extracellular] + prostaglandin B1 [cytosol]
   Genes: SLCO1B1
   Evidence: PMID 14579113, 11076396 Closed in the default model.

495. MAR06170
   HCO3- [cytosol] + prostaglandin B1 [extracellular] + S-glutathionyl-2-4-dinitrobenzene [cytosol] => HCO3- [extracellular] + prostaglandin B1 [cytosol] + S-glutathionyl-2-4-dinitrobenzene [extracellular]
   Genes: SLCO1B1
   Evidence: PMID 14579113, 11076396 Closed in the default model.

496. MAR06171
   HCO3- [cytosol] + prostaglandin B1 [extracellular] + S-glutathionyl-ethacrynic acid [cytosol] => HCO3- [extracellular] + prostaglandin B1 [cytosol] + S-glutathionyl-ethacrynic acid [extracellular]
   Genes: SLCO1B1
   Evidence: PMID 14579113, 11076396 Closed in the default model.

497. MAR06227
   GSH [cytosol] + HCO3- [cytosol] + prostaglandin B2 [extracellular] => GSH [extracellular] + HCO3- [extracellular] + prostaglandin B2 [cytosol]
   Genes: SLCO2A1
   Evidence: PMID 11076394, 11076396, 14579113 Closed in the default model.

498. MAR06262
   prostaglandin B2 [cytosol] <=> prostaglandin B2 [extracellular]
   Genes: SLC22A10
   Evidence: PMID 12883891, 12856180, 11023036, 1554704, 18021224, 4553030, 793184, 8725559, 8781017, 12739169

499. MAR06172
   glutathionyl-leukotriene C4 [cytosol] + HCO3- [cytosol] + prostaglandin B2 [extracellular] => glutathionyl-leukotriene C4 [extracellular] + HCO3- [extracellular] + prostaglandin B2 [cytosol]
   Genes: SLCO1B1
   Evidence: PMID 14579113, 11076396 Closed in the default model.

500. MAR06173
   HCO3- [cytosol] + prostaglandin B2 [extracellular] + S-glutathionyl-2-4-dinitrobenzene [cytosol] => HCO3- [extracellular] + prostaglandin B2 [cytosol] + S-glutathionyl-2-4-dinitrobenzene [extracellular]
   Genes: SLCO1B1
   Evidence: PMID 14579113, 11076396 Closed in the default model.

501. MAR06174
   HCO3- [cytosol] + prostaglandin B2 [extracellular] + S-glutathionyl-ethacrynic acid [cytosol] => HCO3- [extracellular] + prostaglandin B2 [cytosol] + S-glutathionyl-ethacrynic acid [extracellular]
   Genes: SLCO1B1
   Evidence: PMID 14579113, 11076396 Closed in the default model.

502. MAR06228
   GSH [cytosol] + HCO3- [cytosol] + prostaglandin C1 [extracellular] => GSH [extracellular] + HCO3- [extracellular] + prostaglandin C1 [cytosol]
   Genes: SLCO2A1
   Evidence: PMID 11076394, 11076396, 14579113 Closed in the default model.

503. MAR06263
   prostaglandin C1 [cytosol] => prostaglandin C1 [extracellular]
   Genes: SLC22A10
   Evidence: PMID 12883891, 12856180, 11023036, 1554704, 18021224, 4553030, 793184, 8725559, 8781017, 12739169 Closed in the default model.

504. MAR06175
   glutathionyl-leukotriene C4 [cytosol] + HCO3- [cytosol] + prostaglandin C1 [extracellular] => glutathionyl-leukotriene C4 [extracellular] + HCO3- [extracellular] + prostaglandin C1 [cytosol]
   Genes: SLCO1B1
   Evidence: PMID 14579113, 11076396 Closed in the default model.

505. MAR06176
   HCO3- [cytosol] + prostaglandin C1 [extracellular] + S-glutathionyl-2-4-dinitrobenzene [cytosol] => HCO3- [extracellular] + prostaglandin C1 [cytosol] + S-glutathionyl-2-4-dinitrobenzene [extracellular]
   Genes: SLCO1B1
   Evidence: PMID 14579113, 11076396 Closed in the default model.

506. MAR06177
   HCO3- [cytosol] + prostaglandin C1 [extracellular] + S-glutathionyl-ethacrynic acid [cytosol] => HCO3- [extracellular] + prostaglandin C1 [cytosol] + S-glutathionyl-ethacrynic acid [extracellular]
   Genes: SLCO1B1
   Evidence: PMID 14579113, 11076396 Closed in the default model.

507. MAR06229
   GSH [cytosol] + HCO3- [cytosol] + prostaglandin C2 [extracellular] => GSH [extracellular] + HCO3- [extracellular] + prostaglandin C2 [cytosol]
   Genes: SLCO2A1
   Evidence: PMID 11076394, 11076396, 14579113 Closed in the default model.

508. MAR06264
   prostaglandin C2 [cytosol] => prostaglandin C2 [extracellular]
   Genes: SLC22A10
   Evidence: PMID 12883891, 12856180, 11023036, 1554704, 18021224, 4553030, 793184, 8725559, 8781017, 12739169 Closed in the default model.

509. MAR06178
   glutathionyl-leukotriene C4 [cytosol] + HCO3- [cytosol] + prostaglandin C2 [extracellular] => glutathionyl-leukotriene C4 [extracellular] + HCO3- [extracellular] + prostaglandin C2 [cytosol]
   Genes: SLCO1B1
   Evidence: PMID 14579113, 11076396 Closed in the default model.

510. MAR06179
   HCO3- [cytosol] + prostaglandin C2 [extracellular] + S-glutathionyl-2-4-dinitrobenzene [cytosol] => HCO3- [extracellular] + prostaglandin C2 [cytosol] + S-glutathionyl-2-4-dinitrobenzene [extracellular]
   Genes: SLCO1B1
   Evidence: PMID 14579113, 11076396 Closed in the default model.

511. MAR06180
   HCO3- [cytosol] + prostaglandin C2 [extracellular] + S-glutathionyl-ethacrynic acid [cytosol] => HCO3- [extracellular] + prostaglandin C2 [cytosol] + S-glutathionyl-ethacrynic acid [extracellular]
   Genes: SLCO1B1
   Evidence: PMID 14579113, 11076396 Closed in the default model.

512. MAR06230
   GSH [cytosol] + HCO3- [cytosol] + prostaglandin D1 [extracellular] => GSH [extracellular] + HCO3- [extracellular] + prostaglandin D1 [cytosol]
   Genes: SLCO2A1
   Evidence: PMID 11076394, 11076396, 14579113 Closed in the default model.

513. MAR06265
   prostaglandin D1 [cytosol] => prostaglandin D1 [extracellular]
   Genes: SLC22A10
   Evidence: PMID 12883891, 12856180, 11023036, 1554704, 18021224, 4553030, 793184, 8725559, 8781017, 12739169 Closed in the default model.

514. MAR06181
   glutathionyl-leukotriene C4 [cytosol] + HCO3- [cytosol] + prostaglandin D1 [extracellular] => glutathionyl-leukotriene C4 [extracellular] + HCO3- [extracellular] + prostaglandin D1 [cytosol]
   Genes: SLCO1B1
   Evidence: PMID 14579113, 11076396 Closed in the default model.

515. MAR06182
   HCO3- [cytosol] + prostaglandin D1 [extracellular] + S-glutathionyl-2-4-dinitrobenzene [cytosol] => HCO3- [extracellular] + prostaglandin D1 [cytosol] + S-glutathionyl-2-4-dinitrobenzene [extracellular]
   Genes: SLCO1B1
   Evidence: PMID 14579113, 11076396 Closed in the default model.

516. MAR06183
   HCO3- [cytosol] + prostaglandin D1 [extracellular] + S-glutathionyl-ethacrynic acid [cytosol] => HCO3- [extracellular] + prostaglandin D1 [cytosol] + S-glutathionyl-ethacrynic acid [extracellular]
   Genes: SLCO1B1
   Evidence: PMID 14579113, 11076396 Closed in the default model.

517. MAR06231
   GSH [cytosol] + HCO3- [cytosol] + prostaglandin D2 [extracellular] => GSH [extracellular] + HCO3- [extracellular] + prostaglandin D2 [cytosol]
   Genes: SLCO2A1
   Evidence: PMID 11076394, 11076396, 14579113 Closed in the default model.

518. MAR01331
   prostaglandin D2 [cytosol] <=> prostaglandin D2 [endoplasmic reticulum]

519. MAR06232
   GSH [cytosol] + HCO3- [cytosol] + prostaglandin D3 [extracellular] => GSH [extracellular] + HCO3- [extracellular] + prostaglandin D3 [cytosol]
   Genes: SLCO2A1
   Evidence: PMID 11076394, 11076396, 14579113 Closed in the default model.

520. MAR06267
   prostaglandin D3 [cytosol] => prostaglandin D3 [extracellular]
   Genes: SLC22A10
   Evidence: PMID 12883891, 12856180, 11023036, 1554704, 18021224, 4553030, 793184, 8725559, 8781017, 12739169 Closed in the default model.

521. MAR06187
   glutathionyl-leukotriene C4 [cytosol] + HCO3- [cytosol] + prostaglandin D3 [extracellular] => glutathionyl-leukotriene C4 [extracellular] + HCO3- [extracellular] + prostaglandin D3 [cytosol]
   Genes: SLCO1B1
   Evidence: PMID 14579113, 11076396 Closed in the default model.

522. MAR06188
   HCO3- [cytosol] + prostaglandin D3 [extracellular] + S-glutathionyl-2-4-dinitrobenzene [cytosol] => HCO3- [extracellular] + prostaglandin D3 [cytosol] + S-glutathionyl-2-4-dinitrobenzene [extracellular]
   Genes: SLCO1B1
   Evidence: PMID 14579113, 11076396 Closed in the default model.

523. MAR06189
   HCO3- [cytosol] + prostaglandin D3 [extracellular] + S-glutathionyl-ethacrynic acid [cytosol] => HCO3- [extracellular] + prostaglandin D3 [cytosol] + S-glutathionyl-ethacrynic acid [extracellular]
   Genes: SLCO1B1
   Evidence: PMID 14579113, 11076396 Closed in the default model.

524. MAR06233
   GSH [cytosol] + HCO3- [cytosol] + prostaglandin E1 [extracellular] => GSH [extracellular] + HCO3- [extracellular] + prostaglandin E1 [cytosol]
   Genes: SLCO2A1
   Evidence: PMID 11076394, 11076396, 14579113 Closed in the default model.

525. MAR08934
   ATP [cytosol] + H2O [cytosol] + prostaglandin E1 [cytosol] => ADP [cytosol] + H+ [cytosol] + Pi [cytosol] + prostaglandin E1 [extracellular]
   Genes: ABCC4 Closed in the default model.

526. MAR06190
   glutathionyl-leukotriene C4 [cytosol] + HCO3- [cytosol] + prostaglandin E1 [extracellular] => glutathionyl-leukotriene C4 [extracellular] + HCO3- [extracellular] + prostaglandin E1 [cytosol]
   Genes: SLCO1B1
   Evidence: PMID 14579113, 11076396 Closed in the default model.

527. MAR06191
   HCO3- [cytosol] + prostaglandin E1 [extracellular] + S-glutathionyl-2-4-dinitrobenzene [cytosol] => HCO3- [extracellular] + prostaglandin E1 [cytosol] + S-glutathionyl-2-4-dinitrobenzene [extracellular]
   Genes: SLCO1B1
   Evidence: PMID 14579113, 11076396 Closed in the default model.

528. MAR06192
   HCO3- [cytosol] + prostaglandin E1 [extracellular] + S-glutathionyl-ethacrynic acid [cytosol] => HCO3- [extracellular] + prostaglandin E1 [cytosol] + S-glutathionyl-ethacrynic acid [extracellular]
   Genes: SLCO1B1
   Evidence: PMID 14579113, 11076396 Closed in the default model.

529. MAR06268
   prostaglandin E1 [extracellular] => prostaglandin E1 [cytosol]
   Genes: SLCO2A1 or SLCO3A1
   Evidence: PMID 12883891, 12856180, 11023036, 1554704, 18021224, 4553030, 793184, 8725559, 8781017, 12739169 Closed in the default model.

530. MAR08933
   HCO3- [cytosol] + prostaglandin E1 [extracellular] => HCO3- [extracellular] + prostaglandin E1 [cytosol]
   Genes: SLCO2A1

531. MAR06235
   GSH [cytosol] + HCO3- [cytosol] + prostaglandin F1alpha [extracellular] => GSH [extracellular] + HCO3- [extracellular] + prostaglandin F1alpha [cytosol]
   Genes: SLCO2A1
   Evidence: PMID 11076394, 11076396, 14579113 Closed in the default model.

532. MAR06270
   prostaglandin F1alpha [cytosol] => prostaglandin F1alpha [extracellular]
   Genes: SLC22A10
   Evidence: PMID 12883891, 12856180, 11023036, 1554704, 18021224, 4553030, 793184, 8725559, 8781017, 12739169 Closed in the default model.

533. MAR06196
   glutathionyl-leukotriene C4 [cytosol] + HCO3- [cytosol] + prostaglandin F1alpha [extracellular] => glutathionyl-leukotriene C4 [extracellular] + HCO3- [extracellular] + prostaglandin F1alpha [cytosol]
   Genes: SLCO1B1
   Evidence: PMID 14579113, 11076396 Closed in the default model.

534. MAR06198
   HCO3- [cytosol] + prostaglandin F1alpha [extracellular] + S-glutathionyl-ethacrynic acid [cytosol] => HCO3- [extracellular] + prostaglandin F1alpha [cytosol] + S-glutathionyl-ethacrynic acid [extracellular]
   Genes: SLCO1B1
   Evidence: PMID 14579113, 11076396 Closed in the default model.

535. MAR06236
   GSH [cytosol] + HCO3- [cytosol] + prostaglandin F2alpha [extracellular] => GSH [extracellular] + HCO3- [extracellular] + prostaglandin F2alpha [cytosol]
   Genes: SLCO2A1
   Evidence: PMID 11076394, 11076396, 14579113 Closed in the default model.

536. MAR06237
   GSH [cytosol] + HCO3- [cytosol] + prostaglandin F2beta [extracellular] => GSH [extracellular] + HCO3- [extracellular] + prostaglandin F2beta [cytosol]
   Genes: SLCO2A1
   Evidence: PMID 11076394, 11076396, 14579113 Closed in the default model.

537. MAR06271
   prostaglandin F2beta [cytosol] => prostaglandin F2beta [extracellular]
   Genes: SLC22A10
   Evidence: PMID 12883891, 12856180, 11023036, 1554704, 18021224, 4553030, 793184, 8725559, 8781017, 12739169 Closed in the default model.

538. MAR06202
   glutathionyl-leukotriene C4 [cytosol] + HCO3- [cytosol] + prostaglandin F2beta [extracellular] => glutathionyl-leukotriene C4 [extracellular] + HCO3- [extracellular] + prostaglandin F2beta [cytosol]
   Genes: SLCO1B1
   Evidence: PMID 14579113, 11076396 Closed in the default model.

539. MAR06203
   HCO3- [cytosol] + prostaglandin F2beta [extracellular] + S-glutathionyl-2-4-dinitrobenzene [cytosol] => HCO3- [extracellular] + prostaglandin F2beta [cytosol] + S-glutathionyl-2-4-dinitrobenzene [extracellular]
   Genes: SLCO1B1
   Evidence: PMID 14579113, 11076396 Closed in the default model.

540. MAR06204
   HCO3- [cytosol] + prostaglandin F2beta [extracellular] + S-glutathionyl-ethacrynic acid [cytosol] => HCO3- [extracellular] + prostaglandin F2beta [cytosol] + S-glutathionyl-ethacrynic acid [extracellular]
   Genes: SLCO1B1
   Evidence: PMID 14579113, 11076396 Closed in the default model.

541. MAR06238
   GSH [cytosol] + HCO3- [cytosol] + prostaglandin G2 [extracellular] => GSH [extracellular] + HCO3- [extracellular] + prostaglandin G2 [cytosol]
   Genes: SLCO2A1
   Evidence: PMID 11076394, 11076396, 14579113 Closed in the default model.

542. MAR06272
   prostaglandin G2 [cytosol] => prostaglandin G2 [extracellular]
   Genes: SLC22A10
   Evidence: PMID 12883891, 12856180, 11023036, 1554704, 18021224, 4553030, 793184, 8725559, 8781017, 12739169 Closed in the default model.

543. MAR06205
   glutathionyl-leukotriene C4 [cytosol] + HCO3- [cytosol] + prostaglandin G2 [extracellular] => glutathionyl-leukotriene C4 [extracellular] + HCO3- [extracellular] + prostaglandin G2 [cytosol]
   Genes: SLCO1B1
   Evidence: PMID 14579113, 11076396 Closed in the default model.

544. MAR01306
   prostaglandin G2 [cytosol] => prostaglandin G2 [endoplasmic reticulum] Closed in the default model.

545. MAR06206
   HCO3- [cytosol] + prostaglandin G2 [extracellular] + S-glutathionyl-2-4-dinitrobenzene [cytosol] => HCO3- [extracellular] + prostaglandin G2 [cytosol] + S-glutathionyl-2-4-dinitrobenzene [extracellular]
   Genes: SLCO1B1
   Evidence: PMID 14579113, 11076396 Closed in the default model.

546. MAR06207
   HCO3- [cytosol] + prostaglandin G2 [extracellular] + S-glutathionyl-ethacrynic acid [cytosol] => HCO3- [extracellular] + prostaglandin G2 [cytosol] + S-glutathionyl-ethacrynic acid [extracellular]
   Genes: SLCO1B1
   Evidence: PMID 14579113, 11076396 Closed in the default model.

547. MAR06239
   GSH [cytosol] + HCO3- [cytosol] + prostaglandin H2 [extracellular] => GSH [extracellular] + HCO3- [extracellular] + prostaglandin H2 [cytosol]
   Genes: SLCO2A1
   Evidence: PMID 11076394, 11076396, 14579113 Closed in the default model.

548. MAR06273
   prostaglandin H2 [cytosol] => prostaglandin H2 [extracellular]
   Genes: SLC22A10
   Evidence: PMID 12883891, 12856180, 11023036, 1554704, 18021224, 4553030, 793184, 8725559, 8781017, 12739169 Closed in the default model.

549. MAR06208
   glutathionyl-leukotriene C4 [cytosol] + HCO3- [cytosol] + prostaglandin H2 [extracellular] => glutathionyl-leukotriene C4 [extracellular] + HCO3- [extracellular] + prostaglandin H2 [cytosol]
   Genes: SLCO1B1
   Evidence: PMID 14579113, 11076396 Closed in the default model.

550. MAR01311
   prostaglandin H2 [cytosol] => prostaglandin H2 [endoplasmic reticulum] Closed in the default model.

551. MAR06209
   HCO3- [cytosol] + prostaglandin H2 [extracellular] + S-glutathionyl-2-4-dinitrobenzene [cytosol] => HCO3- [extracellular] + prostaglandin H2 [cytosol] + S-glutathionyl-2-4-dinitrobenzene [extracellular]
   Genes: SLCO1B1
   Evidence: PMID 14579113, 11076396 Closed in the default model.

552. MAR06210
   HCO3- [cytosol] + prostaglandin H2 [extracellular] + S-glutathionyl-ethacrynic acid [cytosol] => HCO3- [extracellular] + prostaglandin H2 [cytosol] + S-glutathionyl-ethacrynic acid [extracellular]
   Genes: SLCO1B1
   Evidence: PMID 14579113, 11076396 Closed in the default model.

553. MAR08936
   HCO3- [cytosol] + prostaglandin H2 [extracellular] => HCO3- [extracellular] + prostaglandin H2 [cytosol]
   Genes: SLCO2A1 Closed in the default model.

554. MAR06240
   GSH [cytosol] + HCO3- [cytosol] + prostaglandin I2 [extracellular] => GSH [extracellular] + HCO3- [extracellular] + prostaglandin I2 [cytosol]
   Genes: SLCO2A1
   Evidence: PMID 11076394, 11076396, 14579113 Closed in the default model.

555. MAR06274
   prostaglandin I2 [cytosol] => prostaglandin I2 [extracellular]
   Genes: SLC22A10
   Evidence: PMID 12883891, 12856180, 11023036, 1554704, 18021224, 4553030, 793184, 8725559, 8781017, 12739169 Closed in the default model.

556. MAR06211
   glutathionyl-leukotriene C4 [cytosol] + HCO3- [cytosol] + prostaglandin I2 [extracellular] => glutathionyl-leukotriene C4 [extracellular] + HCO3- [extracellular] + prostaglandin I2 [cytosol]
   Genes: SLCO1B1
   Evidence: PMID 14579113, 11076396 Closed in the default model.

557. MAR01309
   prostaglandin I2 [cytosol] => prostaglandin I2 [endoplasmic reticulum] Closed in the default model.

558. Formation of Prostaglandin I2
   prostaglandin I2 => 15-Keto-Prostaglandin F2A  (cytosol)
   Evidence: PMID 21962087 Closed in the default model.

559. MAR06212
   HCO3- [cytosol] + prostaglandin I2 [extracellular] + S-glutathionyl-2-4-dinitrobenzene [cytosol] => HCO3- [extracellular] + prostaglandin I2 [cytosol] + S-glutathionyl-2-4-dinitrobenzene [extracellular]
   Genes: SLCO1B1
   Evidence: PMID 14579113, 11076396 Closed in the default model.

560. MAR06213
   HCO3- [cytosol] + prostaglandin I2 [extracellular] + S-glutathionyl-ethacrynic acid [cytosol] => HCO3- [extracellular] + prostaglandin I2 [cytosol] + S-glutathionyl-ethacrynic acid [extracellular]
   Genes: SLCO1B1
   Evidence: PMID 14579113, 11076396 Closed in the default model.

561. MAR08937
   HCO3- [cytosol] + prostaglandin I2 [extracellular] => HCO3- [extracellular] + prostaglandin I2 [cytosol] Closed in the default model.

562. MAR04940
   GSH [cytosol] + Pi [mitochondria] => GSH [mitochondria] + Pi [cytosol]
   Genes: SLC25A10
   Evidence: PMID 15845418, 16600197, 9639574 Closed in the default model.

563. MAR09014
   GSH [cytosol] => GSH [peroxisome]

564. MAR01035
   GSH [cytosol] <=> GSH [endoplasmic reticulum]

565. Utilized Transport, EC 1.8.1.9
   GSH [cytosol] => GSH [extracellular]
   Evidence: PMID 15845416 Closed in the default model.

566. Resistance-Nodulation-Cell Division (Rnd) Tcdb:2.A.60.1.2
   GSH [cytosol] + HCO3- [cytosol] + 10-HETE [extracellular] => 10-HETE [cytosol] + GSH [extracellular] + HCO3- [extracellular]
   Genes: SLCO2A1
   Evidence: PMID 11076394, 11076396, 14579113 Closed in the default model.

567. Transport of W-Hydroxyl Arachidonic Acid, Active Transport
   10-HETE [cytosol] + ATP [cytosol] + H2O [cytosol] => ADP [cytosol] + H+ [cytosol] + Pi [cytosol] + 10-HETE [extracellular]
   Evidence: PMID 24653705, 9831619, 5555776, 23104810 Closed in the default model.

568. Resistance-Nodulation-Cell Division (Rnd) Tcdb:2.A.60.1.5
   glutathionyl-leukotriene C4 [cytosol] + HCO3- [cytosol] + 10-HETE [extracellular] => 10-HETE [cytosol] + glutathionyl-leukotriene C4 [extracellular] + HCO3- [extracellular]
   Genes: SLCO1B1
   Evidence: PMID 11076396, 14579113 Closed in the default model.

569. Transport of W-Hydroxyl Arachidonic Acid, Diffusion
   10-HETE [cytosol] <=> 10-HETE [extracellular]

570. Resistance-Nodulation-Cell Division (Rnd) Tcdb:2.A.60.1.5
   HCO3- [cytosol] + S-glutathionyl-2-4-dinitrobenzene [cytosol] + 10-HETE [extracellular] => 10-HETE [cytosol] + HCO3- [extracellular] + S-glutathionyl-2-4-dinitrobenzene [extracellular]
   Genes: SLCO1B1
   Evidence: PMID 11076396, 14579113 Closed in the default model.

571. Resistance-Nodulation-Cell Division (Rnd) Tcdb:2.A.60.1.5
   HCO3- [cytosol] + S-glutathionyl-ethacrynic acid [cytosol] + 10-HETE [extracellular] => 10-HETE [cytosol] + HCO3- [extracellular] + S-glutathionyl-ethacrynic acid [extracellular]
   Genes: SLCO1B1
   Evidence: PMID 11076396, 14579113 Closed in the default model.

572. Organic Anion Transporter 5 Utilized Transport
   10-HETE [extracellular] => 10-HETE [cytosol]
   Genes: SLC22A10
   Evidence: PMID 11023036, 12739169, 12856180, 12883891, 1554704, 18021224, 4553030, 793184, 8725559, 8781017 Closed in the default model.

573. Bile Acid Intracellular Transport, EC 6.2.1.5
   taurocholate [extracellular] <=> taurocholate [cytosol]

574. MAR05443
   ATP [cytosol] + glutathionyl-leukotriene C4 [cytosol] + H2O [cytosol] => ADP [cytosol] + glutathionyl-leukotriene C4 [extracellular] + H+ [cytosol] + Pi [cytosol]
   Genes: ABCC5 Closed in the default model.

575. MAR06108
   bilirubin [extracellular] + glutathionyl-leukotriene C4 [cytosol] + HCO3- [cytosol] => bilirubin [cytosol] + glutathionyl-leukotriene C4 [extracellular] + HCO3- [extracellular]
   Genes: SLCO1A2 and SLCO1B3
   Evidence: PMID 14579113, 11076396 Closed in the default model.

576. MAR06117
   glutathionyl-leukotriene C4 [cytosol] + HCO3- [cytosol] + reverse triiodthyronine [extracellular] => glutathionyl-leukotriene C4 [extracellular] + HCO3- [extracellular] + reverse triiodthyronine [cytosol]
   Genes: SLCO1A2 and SLCO1B3
   Evidence: PMID 14579113, 11076396 Closed in the default model.

577. MAR06257
   reverse triiodthyronine [cytosol] => reverse triiodthyronine [extracellular]
   Genes: SLCO4A1 or SLCO1B1 or SLCO1C1
   Evidence: PMID 12883891, 12856180, 11023036, 1554704, 18021224, 4553030, 793184, 8725559, 8781017, 12739169 Closed in the default model.

578. MAR06118
   HCO3- [cytosol] + reverse triiodthyronine [extracellular] + S-glutathionyl-2-4-dinitrobenzene [cytosol] => HCO3- [extracellular] + reverse triiodthyronine [cytosol] + S-glutathionyl-2-4-dinitrobenzene [extracellular]
   Genes: SLCO1A2 and SLCO1B3
   Evidence: PMID 14579113, 11076396 Closed in the default model.

579. MAR06119
   HCO3- [cytosol] + reverse triiodthyronine [extracellular] + S-glutathionyl-ethacrynic acid [cytosol] => HCO3- [extracellular] + reverse triiodthyronine [cytosol] + S-glutathionyl-ethacrynic acid [extracellular]
   Genes: SLCO1A2 and SLCO1B3
   Evidence: PMID 14579113, 11076396 Closed in the default model.

580. MAR06123
   arachidonate [extracellular] + glutathionyl-leukotriene C4 [cytosol] + HCO3- [cytosol] => arachidonate [cytosol] + glutathionyl-leukotriene C4 [extracellular] + HCO3- [extracellular]
   Genes: SLCO1B1
   Evidence: PMID 14579113, 11076396 Closed in the default model.

581. MAR06130
   estrone 3-sulfate [extracellular] + glutathionyl-leukotriene C4 [cytosol] + HCO3- [cytosol] => estrone 3-sulfate [cytosol] + glutathionyl-leukotriene C4 [extracellular] + HCO3- [extracellular]
   Genes: SLCO1B1
   Evidence: PMID 14579113, 11076396 Closed in the default model.

582. MAR06184
   glutathionyl-leukotriene C4 [cytosol] + HCO3- [cytosol] + prostaglandin D2 [extracellular] => glutathionyl-leukotriene C4 [extracellular] + HCO3- [extracellular] + prostaglandin D2 [cytosol]
   Genes: SLCO1B1
   Evidence: PMID 14579113, 11076396 Closed in the default model.

583. MAR06199
   glutathionyl-leukotriene C4 [cytosol] + HCO3- [cytosol] + prostaglandin F2alpha [extracellular] => glutathionyl-leukotriene C4 [extracellular] + HCO3- [extracellular] + prostaglandin F2alpha [cytosol]
   Genes: SLCO1B1
   Evidence: PMID 14579113, 11076396 Closed in the default model.

584. Resistance-Nodulation-Cell Division (Rnd) Tcdb:2.A.60.1.14
   glutathionyl-leukotriene C4 [cytosol] + HCO3- [cytosol] + Chenodeoxycholate [extracellular] => glutathionyl-leukotriene C4 [extracellular] + HCO3- [extracellular] + Chenodeoxycholate [cytosol]
   Genes: SLCO1A2
   Evidence: PMID 11076394, 11076396, 14579113 Closed in the default model.

585. ATP-Binding Cassette (ABC) Tcdb:3.A.1.208.2
   ATP [cytosol] + H2O [cytosol] + Chenodeoxycholate [cytosol] => ADP [cytosol] + H+ [cytosol] + Pi [cytosol] + Chenodeoxycholate [extracellular]
   Genes: ABCC2
   Evidence: PMID 14716480, 15209530, 15297262 Closed in the default model.

586. Glycoside-Pentoside-Hexuronide (Gph):Cation Symporter Tcdb:2.A.28.1.1
   2 Na+ [extracellular] + Chenodeoxycholate [extracellular] => 2 Na+ [cytosol] + Chenodeoxycholate [cytosol]
   Genes: SLC10A1
   Evidence: PMID 11076396, 11819755, 17404808, 6384004 Closed in the default model.

587. Facilitated Diffusion
   Chenodeoxycholate [cytosol] => Chenodeoxycholate [endoplasmic reticulum]
   Evidence: PMID 15975683 Closed in the default model.

588. Formation of Sulfochenodeoxycholate
   PAPS + Chenodeoxycholate => H+ + PAP + sulfochenodeoxycholate  (cytosol)
   Genes: SULT2A1
   Evidence: PMID 19131563, 16949895 Closed in the default model.

589. Resistance-Nodulation-Cell Division (Rnd) Tcdb:2.A.60.1.14
   HCO3- [cytosol] + S-glutathionyl-2-4-dinitrobenzene [cytosol] + Chenodeoxycholate [extracellular] => HCO3- [extracellular] + S-glutathionyl-2-4-dinitrobenzene [extracellular] + Chenodeoxycholate [cytosol]
   Genes: SLCO1A2
   Evidence: PMID 11076394, 11076396, 14579113 Closed in the default model.

590. Resistance-Nodulation-Cell Division (Rnd) Tcdb:2.A.60.1.14
   HCO3- [cytosol] + S-glutathionyl-ethacrynic acid [cytosol] + Chenodeoxycholate [extracellular] => HCO3- [extracellular] + S-glutathionyl-ethacrynic acid [extracellular] + Chenodeoxycholate [cytosol]
   Genes: SLCO1A2
   Evidence: PMID 11076394, 11076396, 14579113

591. MAR06135
   dehydroepiandrosterone sulfate [extracellular] + HCO3- [cytosol] + S-glutathionyl-ethacrynic acid [cytosol] => dehydroepiandrosterone sulfate [cytosol] + HCO3- [extracellular] + S-glutathionyl-ethacrynic acid [extracellular]
   Genes: SLCO1B1
   Evidence: PMID 14579113, 11076396 Closed in the default model.

592. MAR06249
   dehydroepiandrosterone sulfate [extracellular] => dehydroepiandrosterone sulfate [cytosol]
   Genes: ABCC11 or SLCO2B1
   Evidence: PMID 12883891, 12856180, 11023036, 1554704, 18021224, 4553030, 793184, 8725559, 8781017, 12739169 Closed in the default model.

593. MAR08847
   dehydroepiandrosterone sulfate [extracellular] + HCO3- [cytosol] => dehydroepiandrosterone sulfate [cytosol] + HCO3- [extracellular]
   Genes: SLCO1A2 or SLCO1B3 or SLCO1B1 or SLCO2B1 Closed in the default model.

594. MAR06132
   estrone 3-sulfate [extracellular] + HCO3- [cytosol] + S-glutathionyl-ethacrynic acid [cytosol] => estrone 3-sulfate [cytosol] + HCO3- [extracellular] + S-glutathionyl-ethacrynic acid [extracellular]
   Genes: SLCO1B1
   Evidence: PMID 14579113, 11076396 Closed in the default model.

595. MAR06248
   estrone 3-sulfate [extracellular] => estrone 3-sulfate [cytosol]
   Genes: SLCO2B1
   Evidence: PMID 12883891, 12856180, 11023036, 1554704, 18021224, 4553030, 793184, 8725559, 8781017, 12739169 Closed in the default model.

596. MAR07946
   estrone 3-sulfate [extracellular] + 2 Na+ [extracellular] => estrone 3-sulfate [cytosol] + 2 Na+ [cytosol]
   Genes: SLC10A1 or SLC10A2 Closed in the default model.

597. Estrone-Sulphate Transport by ABCa8
   ATP [cytosol] + estrone 3-sulfate [extracellular] + H2O [cytosol] => ADP [cytosol] + estrone 3-sulfate [cytosol] + H+ [cytosol] + Pi [cytosol]
   Genes: ABCA8 Closed in the default model.

598. MAR07685
   hydroxide [extracellular] + THF [cytosol] <=> hydroxide [cytosol] + THF [extracellular]
   Genes: SLC19A1
   Evidence: PMID 9602167

599. MAR07686
   hydroxide [cytosol] + thiamin-P [extracellular] <=> hydroxide [extracellular] + thiamin-P [cytosol]
   Genes: SLC19A1
   Evidence: PMID 9602167

600. MAR07687
   3 hydroxide [extracellular] + thiamin-PPP [cytosol] => 3 hydroxide [cytosol] + thiamin-PPP [extracellular]
   Genes: SLC19A1
   Evidence: PMID 9602167

601. MAR08745
   hydroxide [cytosol] + thiamin-P [mitochondria] => hydroxide [mitochondria] + thiamin-P [cytosol] Closed in the default model.

602. Thiamine Monophosphate Transport in via Anion Antiport
   H2O [cytosol] + thiamin-P [extracellular] <=> H2O [extracellular] + thiamin-P [cytosol]
   Genes: SLC19A1
   Evidence: PMID 10542220, 14770311

603. Thiamine Monophosphate Transport, Mitochondrial
   H2O [mitochondria] + thiamin-P [cytosol] => H2O [cytosol] + thiamin-P [mitochondria]
   Evidence: PMID 12014993, 9755848 Closed in the default model.

604. Hydroxyprogesterone Transport, Antiport
   20alpha-hydroxy-4-pregnen-3-one [extracellular] + hydroxide [cytosol] <=> 20alpha-hydroxy-4-pregnen-3-one [cytosol] + hydroxide [extracellular]
   Genes: SLC19A1
   Evidence: PMID 17687501

605. MAR07977
   20alpha-hydroxy-4-pregnen-3-one [cytosol] <=> 20alpha-hydroxy-4-pregnen-3-one [extracellular]

606. Hydroxyprogesterone Transport, Active
   20alpha-hydroxy-4-pregnen-3-one [extracellular] + ATP [cytosol] + H2O [cytosol] + Na+ [extracellular] => 20alpha-hydroxy-4-pregnen-3-one [cytosol] + ADP [cytosol] + H+ [cytosol] + Na+ [cytosol] + Pi [cytosol]
   Evidence: PMID 14980004 Closed in the default model.

607. Transport of Trans-4-Coumarate, Extracellular
   4-coumarate [cytosol] + hydroxide [extracellular] <=> hydroxide [cytosol] + 4-coumarate [extracellular]
   Genes: SLC22A11
   Evidence: PMID 21538853, 17229912

608. Transport by Rfc into Extracellular Space
   hydroxide [cytosol] + 5,10-methylene-THF [extracellular] <=> 5,10-methylene-THF [cytosol] + hydroxide [extracellular]
   Genes: SLC19A1
   Evidence: PMID 12852262

609. MAR03950
   5,10-methylene-THF [cytosol] <=> 5,10-methylene-THF [mitochondria]

610. Transport by ABCa11 into Extracellular Space
   5,10-methylene-THF [cytosol] + ATP [cytosol] + H2O [cytosol] => ADP [cytosol] + H+ [cytosol] + Pi [cytosol] + 5,10-methylene-THF [extracellular]
   Genes: ABCB4 or ABCC2 or ABCC1 or ABCC5 or ABCG2 or ABCC11 or ABCC4
   Evidence: PMID 21568705

611. Transport by Pcet into Extracellular Space
   H+ [extracellular] + 5,10-methylene-THF [extracellular] => 5,10-methylene-THF [cytosol] + H+ [cytosol]
   Genes: SLC46A1
   Evidence: PMID 24653705, 23609145 Closed in the default model.

612. Transport by Folr into Extracellular Space, EC 3.6.3.44
   5,10-methylene-THF [extracellular] => 5,10-methylene-THF [cytosol]
   Genes: FOLR1 or FOLR3 or FOLR2
   Evidence: PMID 21568705 Closed in the default model.

613. Tetrahydrofolate Transport via Anion Antiport
   H2O [cytosol] + THF [extracellular] <=> H2O [extracellular] + THF [cytosol]
   Genes: SLC19A1
   Evidence: PMID 11375437, 14770311

614. MAR03952
   THF [cytosol] <=> THF [mitochondria]

615. MAR08134
   THF [cytosol] => THF [lysosome] Closed in the default model.

616. MAR06524
   chloride [extracellular] + Na+ [extracellular] => chloride [cytosol] + Na+ [cytosol]
   Genes: SLC12A3 Closed in the default model.

617. MAR06525
   chloride [extracellular] + HCO3- [cytosol] => chloride [cytosol] + HCO3- [extracellular]
   Genes: SLC4A1 or CELSR3 or SLC26A4 or SLC26A3 or SLC4A9 or SLC4A3 or SLC4A2 Closed in the default model.

618. MAR06526
   2 chloride [extracellular] + Na+ [extracellular] + NH4+ [extracellular] => 2 chloride [cytosol] + Na+ [cytosol] + NH4+ [cytosol]
   Genes: SLC12A2 or SLC12A1 Closed in the default model.

619. MAR06527
   chloride [extracellular] + NH4+ [extracellular] => chloride [cytosol] + NH4+ [cytosol]
   Genes: SLC12A7 or SLC12A4 or SLC12A6

620. MAR06532
   2 chloride [extracellular] + HCO3- [cytosol] => 2 chloride [cytosol] + HCO3- [extracellular]
   Genes: SLC4A8 or SLC4A10 or SLC26A6 Closed in the default model.

621. MAR06534
   chloride [extracellular] + 2 HCO3- [cytosol] => chloride [cytosol] + 2 HCO3- [extracellular]
   Genes: SLC26A8 or SLC26A7 or SLC26A2 or SLC26A9 Closed in the default model.

622. MAR08671
   chloride [extracellular] + 2 iodide [cytosol] => chloride [cytosol] + 2 iodide [extracellular]
   Genes: SLC26A4 Closed in the default model.

623. MAR06989
   iodide [extracellular] + Na+ [extracellular] => iodide [cytosol] + Na+ [cytosol]
   Genes: SLC5A5

624. MAR07739
   iodide [cytosol] => iodide [extracellular]
   Genes: SLC5A8 Closed in the default model.

625. MAR08924
   iodide [extracellular] + 2 Na+ [extracellular] => iodide [cytosol] + 2 Na+ [cytosol]
   Genes: SLC5A5 Closed in the default model.

626. MAR06990
   iodide [cytosol] => iodide [endoplasmic reticulum] Closed in the default model.

627. MAR09591
   alanine [extracellular] + chloride [extracellular] + 2 Na+ [extracellular] => alanine [cytosol] + chloride [cytosol] + 2 Na+ [cytosol]
   Genes: SLC6A9 or SLC6A14 Closed in the default model.

628. MAR05458
   alanine [cytosol] + glycine [extracellular] => alanine [extracellular] + glycine [cytosol]
   Genes: SLC7A5 or SLC7A10 or SLC3A2
   Evidence: PMID 14770309, 14770310 Closed in the default model.

629. MAR05077
   alanine [extracellular] => alanine [cytosol]
   Genes: (SLC7A8 and SLC3A2) or SLC7A2 or SLC7A5 or SLC36A1 or SLC7A10 or SLC7A1 or SLC43A1 or SLC7A7 or SLC7A3 or SLC43A2
   Evidence: PMID 12930836, 16288981, 911815, 10049700, 10574970, 11389679, 11557028, 11564694, 12824232, 14574404 Closed in the default model.

630. MAR05473
   alanine [cytosol] + glutamine [extracellular] => alanine [extracellular] + glutamine [cytosol]
   Genes: SLC7A5 or SLC7A10 or SLC3A2
   Evidence: PMID 14770309, 14770310 Closed in the default model.

631. MAR05305
   alanine [extracellular] + Na+ [extracellular] => alanine [cytosol] + Na+ [cytosol]
   Genes: SLC7A2 or SLC6A15 or SLC1A5 or SLC38A1 or SLC1A4 or SLC38A2 or SLC38A4 or SLC7A1 or SLC7A3 or SLC6A19 or SLC6A14
   Evidence: PMID 12845534, 10823827, 11452978, 15632147 Closed in the default model.

632. MAR05474
   alanine [cytosol] + serine [extracellular] <=> alanine [extracellular] + serine [cytosol]
   Genes: SLC7A5
   Evidence: PMID 14770309, 14770310

633. MAR05307
   alanine [extracellular] + H+ [cytosol] + 2 Na+ [extracellular] => alanine [cytosol] + H+ [extracellular] + 2 Na+ [cytosol]
   Genes: SLC38A5 or SLC38A3 Closed in the default model.

634. MAR05475
   alanine [cytosol] + methionine [extracellular] <=> alanine [extracellular] + methionine [cytosol]
   Genes: SLC7A5
   Evidence: PMID 14770309, 14770310

635. MAR05476
   alanine [cytosol] + tryptophan [extracellular] <=> alanine [extracellular] + tryptophan [cytosol]
   Genes: SLC7A5
   Evidence: PMID 14770309, 14770310

636. MAR05477
   alanine [cytosol] + phenylalanine [extracellular] <=> alanine [extracellular] + phenylalanine [cytosol]
   Genes: SLC7A5
   Evidence: PMID 14770309, 14770310

637. MAR05478
   alanine [cytosol] + tyrosine [extracellular] <=> alanine [extracellular] + tyrosine [cytosol]
   Genes: SLC7A5
   Evidence: PMID 14770309, 14770310

638. MAR05479
   alanine [cytosol] + cysteine [extracellular] <=> alanine [extracellular] + cysteine [cytosol]
   Genes: SLC7A5
   Evidence: PMID 14770309, 14770310

639. MAR05480
   alanine [cytosol] + leucine [extracellular] <=> alanine [extracellular] + leucine [cytosol]
   Genes: SLC7A5
   Evidence: PMID 14770309, 14770310

640. MAR05481
   alanine [cytosol] + proline [extracellular] <=> alanine [extracellular] + proline [cytosol]
   Genes: SLC7A5
   Evidence: PMID 14770309, 14770310

641. MAR05482
   alanine [cytosol] + asparagine [extracellular] <=> alanine [extracellular] + asparagine [cytosol]
   Genes: SLC7A5
   Evidence: PMID 14770309, 14770310

642. MAR05483
   alanine [cytosol] + valine [extracellular] <=> alanine [extracellular] + valine [cytosol]
   Genes: SLC7A5
   Evidence: PMID 14770309, 14770310

643. MAR05484
   alanine [cytosol] + threonine [extracellular] <=> alanine [extracellular] + threonine [cytosol]
   Genes: SLC7A5
   Evidence: PMID 14770309, 14770310

644. MAR05485
   alanine [cytosol] + homoserine [extracellular] <=> alanine [extracellular] + homoserine [cytosol]
   Genes: SLC7A5
   Evidence: PMID 14770309, 14770310

645. MAR05486
   alanine [cytosol] + isoleucine [extracellular] <=> alanine [extracellular] + isoleucine [cytosol]
   Genes: SLC7A5
   Evidence: PMID 14770309, 14770310